Phosphatidylcholine Biosynthesis PC(18:4(6Z,9Z,12Z,15Z)/20:5(5Z,8Z,11Z,14Z,17Z)) (SMP0080702, PW081718)

Organism: Bos taurus
Category: Metabolic
Propagated by homology from PW015424

Reactions and transport
1. PS(18:4(6Z,9Z,12Z,15Z)/20:5(5Z,8Z,11Z,14Z,17Z)) => Carbon dioxide + PE(18:4(6Z,9Z,12Z,15Z)/20:5(5Z,8Z,11Z,14Z,17Z)); catalyst: Phosphatidylserine decarboxylase proenzyme, mitochondrial (PISD)
2. Transport: PE(18:4(6Z,9Z,12Z,15Z)/20:5(5Z,8Z,11Z,14Z,17Z)) [Endoplasmic Reticulum Membrane] => PE(18:4(6Z,9Z,12Z,15Z)/20:5(5Z,8Z,11Z,14Z,17Z)) [Mitochondrial membrane]
3. Transport: PE(18:4(6Z,9Z,12Z,15Z)/20:5(5Z,8Z,11Z,14Z,17Z)) [Mitochondrial Inner Membrane] => PE(18:4(6Z,9Z,12Z,15Z)/20:5(5Z,8Z,11Z,14Z,17Z)) [Mitochondrial membrane]
4. PE(18:4(6Z,9Z,12Z,15Z)/20:5(5Z,8Z,11Z,14Z,17Z)) + S-Adenosylmethionine => PE-NMe(18:4(6Z,9Z,12Z,15Z)/20:5(5Z,8Z,11Z,14Z,17Z)) + S-Adenosylhomocysteine; catalyst: Phosphatidylethanolamine N-methyltransferase (PEMT)
5. PE-NMe(18:4(6Z,9Z,12Z,15Z)/20:5(5Z,8Z,11Z,14Z,17Z)) + S-Adenosylmethionine => S-Adenosylhomocysteine + PE-NMe2(18:4(6Z,9Z,12Z,15Z)/20:5(5Z,8Z,11Z,14Z,17Z)); catalyst: Phosphatidylethanolamine N-methyltransferase (PEMT); EC 2.1.1.71
6. PE-NMe2(18:4(6Z,9Z,12Z,15Z)/20:5(5Z,8Z,11Z,14Z,17Z)) + S-Adenosylmethionine => S-Adenosylhomocysteine + PC(18:4(6Z,9Z,12Z,15Z)/20:5(5Z,8Z,11Z,14Z,17Z)); catalyst: Phosphatidylethanolamine N-methyltransferase (PEMT); EC 2.1.1.71
7. Transport: PC(18:4(6Z,9Z,12Z,15Z)/20:5(5Z,8Z,11Z,14Z,17Z)) [Endoplasmic Reticulum Membrane] => PC(18:4(6Z,9Z,12Z,15Z)/20:5(5Z,8Z,11Z,14Z,17Z)) [Mitochondrial membrane]
8. Ethanolamine + Adenosine triphosphate => Adenosine diphosphate + Hydrogen Ion + O-Phosphoethanolamine; catalyst: Choline kinase alpha (CHKA); EC 2.7.1.82
9. Cytidine triphosphate + O-Phosphoethanolamine => CDP-Ethanolamine + Pyrophosphate; catalyst: Ethanolamine-phosphate cytidylyltransferase (PCYT2); EC 2.7.7.14
10. CDP-Ethanolamine + DG(18:4(6Z,9Z,12Z,15Z)/20:5(5Z,8Z,11Z,14Z,17Z)/0:0) => Cytidine monophosphate + PE(18:4(6Z,9Z,12Z,15Z)/20:5(5Z,8Z,11Z,14Z,17Z)); catalyst: Ethanolaminephosphotransferase 1 (SELENOI)
11. Choline + Adenosine triphosphate => Adenosine diphosphate + Phosphorylcholine; catalyst: Choline kinase alpha (CHKA)
12. Cytidine triphosphate + Phosphorylcholine => CDP-Choline + Pyrophosphate; catalyst: Ethanolamine-phosphate cytidylyltransferase (PCYT2); EC 2.7.7.15
13. DG(18:4(6Z,9Z,12Z,15Z)/20:5(5Z,8Z,11Z,14Z,17Z)/0:0) + CDP-Choline => Cytidine monophosphate + PC(18:4(6Z,9Z,12Z,15Z)/20:5(5Z,8Z,11Z,14Z,17Z)) + Hydrogen Ion; catalyst: Ethanolaminephosphotransferase 1 (SELENOI)

Proteins
Phosphatidylethanolamine N-methyltransferase (PEMT, Q7YRH6); Phosphatidylserine decarboxylase proenzyme, mitochondrial (PISD, Q58DH2); Ethanolamine-phosphate cytidylyltransferase (PCYT2, Q5EA75); Choline kinase alpha (CHKA, F1MI39); Ethanolaminephosphotransferase 1 (SELENOI, Q17QM4)

Metabolites
Adenosine diphosphate; Adenosine triphosphate; CDP-Choline; CDP-Ethanolamine; Carbon dioxide; Choline; Cytidine monophosphate; Cytidine triphosphate; DG(18:4(6Z,9Z,12Z,15Z)/20:5(5Z,8Z,11Z,14Z,17Z)/0:0); Ethanolamine; Hydrogen Ion; O-Phosphoethanolamine; PC(18:4(6Z,9Z,12Z,15Z)/20:5(5Z,8Z,11Z,14Z,17Z)); PE(18:4(6Z,9Z,12Z,15Z)/20:5(5Z,8Z,11Z,14Z,17Z)); PE-NMe(18:4(6Z,9Z,12Z,15Z)/20:5(5Z,8Z,11Z,14Z,17Z)); PE-NMe2(18:4(6Z,9Z,12Z,15Z)/20:5(5Z,8Z,11Z,14Z,17Z)); PS(18:4(6Z,9Z,12Z,15Z)/20:5(5Z,8Z,11Z,14Z,17Z)); Phosphorylcholine; Pyrophosphate; S-Adenosylhomocysteine; S-Adenosylmethionine

Summary
Phosphatidylcholines (PC) are a class of phospholipids that incorporate a phosphocholine headgroup into a diacylglycerol backbone. They are the most abundant phospholipid in eukaryotic cell membranes and has both structural and signalling roles. In eukaryotes, there exist two phosphatidylcholine biosynthesis pathways: the Kennedy pathway and the methylation pathway. The Kennedy pathway begins with the direct phosphorylation of free choline into phosphocholine followed by conversion into CDP-choline and subsequently phosphatidylcholine. It is the major synthesis route in animals. The methylation pathway involves the 3 successive methylations of phosphatidylethanolamine to form phosphatidylcholine. The first reaction of the Kennedy pathway involves the cytosol-localized enzyme choline/ethanolamine kinase catalyzing the conversion of choline into phosphocholine. Second, choline-phosphate cytidylyltransferase, localized to the endoplasmic reticulum membrane, catalyzes the conversion of phosphocholine to CDP-choline. Last, choline/ethanolaminephosphotransferase catalyzes phosphatidylcholine biosynthesis from CDP-choline. It requires either magnesium or manganese ions as cofactors. A parallel Kennedy pathway forms phosphatidylethanolamine from ethanolamine - the only difference being a different enzyme, ethanolamine-phosphate cytidylyltransferase, catalyzing the second step. Phosphatidylethanolamine is also synthesized from phosphatidylserine in the mitochondrial membrane by phosphatidylserine decarboxylase. Phosphatidylethanolamine funnels into the methylation pathway in which phosphatidylethanolamine N-methyltransferase (PEMT) then catalyzes three sequential N-methylation steps to convert phosphatidylethanolamine to phosphatidylcholine. PEMT uses S-adenosyl-L-methionine as a methyl donor.